# Biosynthesis of nucleotide sugars - Haliscomenobacter hydrossis
KEGG pathway hhy01250
Organism: Haliscomenobacter hydrossis (Prokaryotes > Bacteria > Bacteroidota > Haliscomenobacter)
Genes are placed on KEGG's reference pathway by orthology. The organism may not use every step.
Class: Pathway map

[ADP-LDmanHep biosynthesis, sedoheptulose-7P => ADP-LDmanHep (module M00064, complete in this genome)]
(1) Sedoheptulose 7-phosphate <=> D-glycero-beta-D-manno-Heptose 7-phosphate (R05645, EC 5.3.1.28). Catalysed by D-sedoheptulose 7-phosphate isomerase: Halhy_0942, Halhy_3742.
(2) D-glycero-beta-D-manno-Heptose 7-phosphate => D-glycero-beta-D-manno-Heptose 1,7-bisphosphate. ATP + D-glycero-beta-D-manno-Heptose 7-phosphate <=> ADP + D-glycero-beta-D-manno-Heptose 1,7-bisphosphate (R05646, EC 2.7.1.167). Catalysed by D-glycero-beta-D-manno-heptose-7-phosphate kinase: Halhy_6281.
(3) D-glycero-beta-D-manno-Heptose 1,7-bisphosphate => D-glycero-beta-D-manno-Heptose 1-phosphate. D-glycero-beta-D-manno-Heptose 1,7-bisphosphate + H2O <=> D-glycero-beta-D-manno-Heptose 1-phosphate + Orthophosphate (R05647, EC 3.1.3.82). Catalysed by D-glycero-D-manno-heptose 1,7-bisphosphate phosphatase: Halhy_0365.
(4) D-glycero-beta-D-manno-Heptose 1-phosphate => ADP-D-glycero-beta-D-manno-heptose. ATP + D-glycero-beta-D-manno-Heptose 1-phosphate <=> Diphosphate + ADP-D-glycero-beta-D-manno-heptose (R05644, EC 2.7.7.70). Catalysed by D-glycero-beta-D-manno-heptose 1-phosphate adenylyltransferase: Halhy_3525.
(5) ADP-D-glycero-beta-D-manno-heptose <=> ADP-L-glycero-beta-D-manno-heptose (R05176, EC 5.1.3.20). Catalysed by ADP-L-glycero-D-manno-heptose 6-epimerase: Halhy_0421.

[CMP-KDO biosynthesis, ribulose-5P => CMP-KDO (module M00063, complete in this genome)]
(1) D-Ribulose 5-phosphate => D-Arabinose 5-phosphate. D-Arabinose 5-phosphate <=> D-Ribulose 5-phosphate (R01530, EC 5.3.1.13). Catalysed by arabinose-5-phosphate isomerase: Halhy_2772.
(2) D-Arabinose 5-phosphate => 3-Deoxy-D-manno-octulosonate 8-phosphate. 3-Deoxy-D-manno-octulosonate 8-phosphate + Orthophosphate <=> Phosphoenolpyruvate + D-Arabinose 5-phosphate + H2O (R03254, EC 2.5.1.55). Catalysed by 2-dehydro-3-deoxyphosphooctonate aldolase (KDO 8-P synthase): Halhy_4528.
(3) 3-Deoxy-D-manno-octulosonate 8-phosphate => 3-Deoxy-D-manno-octulosonate. 3-Deoxy-D-manno-octulosonate 8-phosphate + H2O <=> 3-Deoxy-D-manno-octulosonate + Orthophosphate (R03350, EC 3.1.3.45). Catalysed by 3-deoxy-D-manno-octulosonate 8-phosphate phosphatase (KDO 8-P phosphatase): Halhy_0257.
(4) 3-Deoxy-D-manno-octulosonate => CMP-3-deoxy-D-manno-octulosonate. CTP + 3-Deoxy-D-manno-octulosonate <=> Diphosphate + CMP-3-deoxy-D-manno-octulosonate (R03351, EC 2.7.7.38). Catalysed by 3-deoxy-manno-octulosonate cytidylyltransferase (CMP-KDO synthetase): Halhy_6322.

[dTDP-L-Rha biosynthesis, Glc-1P => dTDP-L-Rha (module M00793, complete in this genome)]
(1) D-Glucose 1-phosphate => dTDP-glucose. dTTP + D-Glucose 1-phosphate <=> Diphosphate + dTDP-glucose (R02328, EC 2.7.7.24). Catalysed by glucose-1-phosphate thymidylyltransferase: Halhy_3008, Halhy_3965.
(2) dTDP-glucose => dTDP-4-oxo-6-deoxy-D-glucose. dTDP-glucose <=> dTDP-4-oxo-6-deoxy-D-glucose + H2O (R06513, EC 4.2.1.46). Catalysed by dTDP-glucose 4,6-dehydratase: Halhy_6284, Halhy_6285.
(3) dTDP-4-oxo-6-deoxy-D-glucose <=> dTDP-4-dehydro-beta-L-rhamnose (R06514, EC 5.1.3.13). Catalysed by dTDP-4-dehydrorhamnose 3,5-epimerase: Halhy_1295, Halhy_5447.
(4) dTDP-4-dehydro-beta-L-rhamnose => dTDP-L-rhamnose. dTDP-L-rhamnose + NADP+ <=> dTDP-4-dehydro-beta-L-rhamnose + NADPH + H+ (R02777, EC 1.1.1.133). Catalysed by dTDP-4-dehydrorhamnose reductase: Halhy_1294.

[GDP-Man biosynthesis, Fru-6P => GDP-Man (module M01000, complete in this genome)]
(1) D-Fructose 6-phosphate <=> D-Mannose 6-phosphate. D-Mannose 6-phosphate <=> D-Fructose 6-phosphate (R00772, EC 5.3.1.8). Catalysed by mannose-6-phosphate isomerase: Halhy_4837.
(2) D-Mannose 6-phosphate <=> D-Mannose 1-phosphate (R01818, EC 5.4.2.8). Catalysed by phosphomannomutase: Halhy_5806.
(3) D-Mannose 1-phosphate => GDP-mannose. GTP + D-Mannose 1-phosphate <=> Diphosphate + GDP-mannose (R00885, EC 2.7.7.13). Catalysed by mannose-1-phosphate guanylyltransferase: Halhy_3479; mannose-1-phosphate guanylyltransferase: Halhy_3694.

[UDP-Gal biosynthesis, Gal => UDP-Gal (module M00554, complete in this genome)]
(1) alpha-D-Galactose => alpha-D-Galactose 1-phosphate. ATP + alpha-D-Galactose <=> ADP + alpha-D-Galactose 1-phosphate (R01092, EC 2.7.1.6). Catalysed by galactokinase: Halhy_6500.
(2) alpha-D-Galactose 1-phosphate => UDP-alpha-D-galactose. UDP-glucose + alpha-D-Galactose 1-phosphate <=> D-Glucose 1-phosphate + UDP-alpha-D-galactose (R00955, EC 2.7.7.12). Catalysed by UDPglucose--hexose-1-phosphate uridylyltransferase: Halhy_5538.

[GDP-L-Fuc biosynthesis, GDP-Man => GDP-L-Fuc (module M01016, complete in this genome)]
(1) GDP-mannose => GDP-4-dehydro-6-deoxy-D-mannose. GDP-mannose <=> GDP-4-dehydro-6-deoxy-D-mannose + H2O (R00888, EC 4.2.1.47). Catalysed by GDPmannose 4,6-dehydratase: Halhy_2899, Halhy_5456.
(2) GDP-4-dehydro-6-deoxy-D-mannose => GDP-L-fucose. GDP-L-fucose + NADP+ <=> GDP-4-dehydro-6-deoxy-D-mannose + NADPH + H+ (R05692, EC 1.1.1.271). Catalysed by GDP-L-fucose synthase: Halhy_2900, Halhy_5457.

[UDP-GlcA/GalA biosynthesis, UDP-Glc => UDP-GlcA => UDP-GalA (module M00999, complete in this genome)]
(1) UDP-glucose => UDP-glucuronate. UDP-glucose + H2O + 2 NAD+ <=> UDP-glucuronate + 2 NADH + 2 H+ (R00286, EC 1.1.1.22). Catalysed by UDPglucose 6-dehydrogenase: Halhy_3371.
(2) UDP-glucuronate <=> UDP-D-galacturonate (R01385, EC 5.1.3.6). Catalysed by UDP-glucuronate 4-epimerase: Halhy_3407.

[UDP-Galf biosynthesis, UDP-Glc => UDP-Galf (module M01004, complete in this genome)]
(1) UDP-glucose <=> UDP-alpha-D-galactose (R00291, EC 5.1.3.2). Catalysed by UDP-glucose 4-epimerase: Halhy_0940, Halhy_1547, Halhy_3457.
(2) UDP-alpha-D-galactose <=> UDP-alpha-D-galactofuranose (R00505, EC 5.4.99.9). Catalysed by UDP-galactopyranose mutase: Halhy_3403, Halhy_5651.

[UDP-MurNAc biosynthesis, Fru-6P => UDP-MurNAc (module M00995, partly present)]
(1) D-Fructose 6-phosphate => D-Glucosamine 6-phosphate. L-Glutamine + D-Fructose 6-phosphate <=> L-Glutamate + D-Glucosamine 6-phosphate (R00768, EC 2.6.1.16). Catalysed by glutamine---fructose-6-phosphate transaminase (isomerizing): Halhy_2631.
(2) D-Glucosamine 6-phosphate => alpha-D-Glucosamine 1-phosphate. Reaction R02060. No gene is listed for this step.
(3) alpha-D-Glucosamine 1-phosphate => N-Acetyl-alpha-D-glucosamine 1-phosphate. Acetyl-CoA + alpha-D-Glucosamine 1-phosphate <=> CoA + N-Acetyl-alpha-D-glucosamine 1-phosphate (R05332, EC 2.3.1.157). Catalysed by bifunctional UDP-N-acetylglucosamine pyrophosphorylase / glucosamine-1-phosphate N-acetyltransferase: Halhy_3600.
(4) N-Acetyl-alpha-D-glucosamine 1-phosphate => UDP-N-acetyl-alpha-D-glucosamine. UTP + N-Acetyl-alpha-D-glucosamine 1-phosphate <=> Diphosphate + UDP-N-acetyl-alpha-D-glucosamine (R00416, EC 2.7.7.23). Catalysed by bifunctional UDP-N-acetylglucosamine pyrophosphorylase / glucosamine-1-phosphate N-acetyltransferase: Halhy_3600.
(5) UDP-N-acetyl-alpha-D-glucosamine => UDP-N-acetyl-3-(1-carboxyvinyl)-D-glucosamine. Phosphoenolpyruvate + UDP-N-acetyl-alpha-D-glucosamine <=> UDP-N-acetyl-3-(1-carboxyvinyl)-D-glucosamine + Orthophosphate (R00660, EC 2.5.1.7). Catalysed by UDP-N-acetylglucosamine 1-carboxyvinyltransferase: Halhy_2629.
(6) UDP-N-acetyl-3-(1-carboxyvinyl)-D-glucosamine => UDP-N-acetylmuramate. UDP-N-acetylmuramate + NAD+ <=> UDP-N-acetyl-3-(1-carboxyvinyl)-D-glucosamine + NADH + H+ (R03191, EC 1.3.1.98). Catalysed by UDP-N-acetylmuramate dehydrogenase: Halhy_5127. Alternatively: UDP-N-acetylmuramate + NADP+ <=> UDP-N-acetyl-3-(1-carboxyvinyl)-D-glucosamine + NADPH + H+ (R03192, EC 1.3.1.98). Catalysed by UDP-N-acetylmuramate dehydrogenase: Halhy_5127.

[UDP-ManNAc3NAcA biosynthesis, UDP-GlcNAc => UDP-ManNAc3NAcA (module M01035, partly present)]
(1) UDP-N-acetyl-alpha-D-glucosamine => UDP-N-acetyl-2-amino-2-deoxy-D-glucuronate. UDP-N-acetyl-alpha-D-glucosamine + 2 NAD+ + H2O <=> UDP-N-acetyl-2-amino-2-deoxy-D-glucuronate + 2 NADH + 2 H+ (R00421, EC 1.1.1.136). Catalysed by UDP-N-acetyl-D-glucosamine/UDP-N-acetyl-D-galactosamine dehydrogenase: Halhy_5450.
(2) UDP-N-acetyl-2-amino-2-deoxy-D-glucuronate => UDP-2-acetamido-2-deoxy-alpha-D-ribo-hex-3-uluronate. UDP-N-acetyl-2-amino-2-deoxy-D-glucuronate + NAD+ <=> UDP-2-acetamido-2-deoxy-alpha-D-ribo-hex-3-uluronate + NADH + H+ (R10140, EC 1.1.1.335). Catalysed by UDP-N-acetyl-2-amino-2-deoxyglucuronate dehydrogenase: Halhy_2761.
(3) UDP-2-acetamido-2-deoxy-alpha-D-ribo-hex-3-uluronate => UDP-2-acetamido-3-amino-2,3-dideoxy-alpha-D-glucuronate. UDP-2-acetamido-2-deoxy-alpha-D-ribo-hex-3-uluronate + L-Glutamate <=> UDP-2-acetamido-3-amino-2,3-dideoxy-alpha-D-glucuronate + 2-Oxoglutarate (R10141, EC 2.6.1.98). Catalysed by UDP-2-acetamido-2-deoxy-ribo-hexuluronate aminotransferase: Halhy_3409.
(4) UDP-2-acetamido-3-amino-2,3-dideoxy-alpha-D-glucuronate => UDP-2,3-diacetamido-2,3-dideoxy-alpha-D-glucuronate. Acetyl-CoA + UDP-2-acetamido-3-amino-2,3-dideoxy-alpha-D-glucuronate <=> CoA + UDP-2,3-diacetamido-2,3-dideoxy-alpha-D-glucuronate (R10100, EC 2.3.1.201). Catalysed by UDP-2-acetamido-3-amino-2,3-dideoxy-glucuronate N-acetyltransferase: Halhy_2760.
(5) UDP-2,3-diacetamido-2,3-dideoxy-alpha-D-glucuronate => UDP-2,3-diacetamido-2,3-dideoxy-alpha-D-mannuronate. Reaction R09600. No gene is listed for this step.

[UDP-Glc biosynthesis, Glc => UDP-Glc (module M00549, partly present)]
(1) alpha-D-Glucose => alpha-D-Glucose 6-phosphate. ATP + alpha-D-Glucose <=> ADP + alpha-D-Glucose 6-phosphate (R01786, EC 2.7.1.2). Catalysed by glucokinase: Halhy_1277, Halhy_3743, Halhy_6548. Alternatively: Polyphosphate + alpha-D-Glucose <=> Polyphosphate + alpha-D-Glucose 6-phosphate (R02189, EC 2.7.1.63). Catalysed by polyphosphate glucokinase: Halhy_2148.
(2) alpha-D-Glucose 6-phosphate => D-Glucose 1-phosphate. D-Glucose 1-phosphate <=> alpha-D-Glucose 6-phosphate (R00959, EC 5.4.2.2). Catalysed by phosphoglucomutase: Halhy_1254.
(3) D-Glucose 1-phosphate => UDP-glucose. Reaction R00289. No gene is listed for this step.

[GDP-DDmanHep biosynthesis, sedoheptulose-7P => GDP-DDmanHep (module M01028, partly present)]
(1) Sedoheptulose 7-phosphate <=> D-glycero-alpha-D-manno-Heptose 7-phosphate (R09769, EC 5.3.1.28). Catalysed by D-sedoheptulose 7-phosphate isomerase: Halhy_0942, Halhy_3742.
(2) D-glycero-alpha-D-manno-Heptose 7-phosphate => D-glycero-alpha-D-manno-Heptose 1,7-bisphosphate. Reaction R09770. No gene is listed for this step.
(3) D-glycero-alpha-D-manno-Heptose 1,7-bisphosphate => D-glycero-alpha-D-manno-Heptose 1-phosphate. D-glycero-alpha-D-manno-Heptose 1,7-bisphosphate + H2O <=> D-glycero-alpha-D-manno-Heptose 1-phosphate + Orthophosphate (R09771, EC 3.1.3.83). Catalysed by D-glycero-D-manno-heptose 1,7-bisphosphate phosphatase: Halhy_0365.
(4) D-glycero-alpha-D-manno-Heptose 1-phosphate => GDP-D-glycero-alpha-D-manno-heptose. Reaction R09772. No gene is listed for this step.

[CDP-Abe biosynthesis, Glc-1P => CDP-Abe (module M01030, partly present)]
(1) D-Glucose 1-phosphate => CDP-glucose. CTP + D-Glucose 1-phosphate <=> Diphosphate + CDP-glucose (R00956, EC 2.7.7.33). Catalysed by glucose-1-phosphate cytidylyltransferase: Halhy_5449.
(2) CDP-glucose => CDP-4-dehydro-6-deoxy-D-glucose. CDP-glucose <=> CDP-4-dehydro-6-deoxy-D-glucose + H2O (R02426, EC 4.2.1.45). Catalysed by CDP-glucose 4,6-dehydratase: Halhy_5446.
(3) CDP-4-dehydro-6-deoxy-D-glucose => CDP-4-dehydro-3,6-dideoxy-D-glucose. Reaction R03391 or R03392. No gene is listed for this step.
(4) CDP-4-dehydro-3,6-dideoxy-D-glucose => CDP-abequose. Reaction R08711. No gene is listed for this step.

[UDP-MurNAc biosynthesis, anhMurNAc => UDP-MurNAc (module M00996, partly present)]
(1) 1,6-Anhydro-N-acetyl-beta-muramate => N-Acetylmuramic acid 6-phosphate. ATP + 1,6-Anhydro-N-acetyl-beta-muramate + H2O <=> ADP + N-Acetylmuramic acid 6-phosphate (R12755, EC 2.7.1.170). Catalysed by anhydro-N-acetylmuramic acid kinase: Halhy_2649.
(2) N-Acetylmuramic acid 6-phosphate => N-Acetylmuramate. Reaction R11785. No gene is listed for this step.
(3) N-Acetylmuramate => N-Acetylmuramic acid alpha-1-phosphate. N-Acetylmuramate + ATP <=> N-Acetylmuramic acid alpha-1-phosphate + ADP (R11024, EC 2.7.1.221). Catalysed by N-acetylmuramate 1-kinase: Halhy_3401.
(4) N-Acetylmuramic acid alpha-1-phosphate => UDP-N-acetylmuramate. Reaction R11025. No gene is listed for this step.

[Further reactions]
UDP-N-acetyl-D-galactosamine => UDP-N-acetyl-D-galactosaminuronic acid. UDP-N-acetyl-D-galactosamine + 2 NAD+ + H2O <=> UDP-N-acetyl-D-galactosaminuronic acid + 2 NADH + 2 H+ (R06894, EC 1.1.1.-). Catalysed by UDP-N-acetyl-D-glucosamine/UDP-N-acetyl-D-galactosamine dehydrogenase: Halhy_5450.
dTDP-4-oxo-6-deoxy-D-glucose => dTDP-4-amino-4,6-dideoxy-D-galactose. dTDP-4-amino-4,6-dideoxy-D-galactose + 2-Oxoglutarate <=> dTDP-4-oxo-6-deoxy-D-glucose + L-Glutamate (R04438, EC 2.6.1.59). Catalysed by dTDP-4-amino-4,6-dideoxygalactose transaminase: Halhy_5443.
myo-Inositol => D-Glucuronate. myo-Inositol + Oxygen <=> D-Glucuronate + H2O (R01184, EC 1.13.99.1). Catalysed by inositol oxygenase: Halhy_5599.
UDP-N-acetyl-alpha-D-glucosamine <=> UDP-N-acetyl-D-mannosamine (R00420, EC 5.1.3.14). Catalysed by UDP-N-acetylglucosamine 2-epimerase (non-hydrolysing): Halhy_3405.
D-Glucose 1-phosphate => ADP-glucose. ATP + D-Glucose 1-phosphate <=> Diphosphate + ADP-glucose (R00948, EC 2.7.7.27). Catalysed by glucose-1-phosphate adenylyltransferase: Halhy_4131.
alpha-D-Glucose 6-phosphate <=> D-Fructose 6-phosphate (R13199, EC 5.3.1.9). Catalysed by glucose-6-phosphate isomerase: Halhy_5970.
UDP-L-arabinose <=> UDP-L-arabinofuranose (R09009, EC 5.4.99.9). Catalysed by UDP-galactopyranose mutase: Halhy_3403, Halhy_5651.
N-Acetyl-D-glucosamine => N-Acetyl-alpha-D-glucosamine 1-phosphate. N-Acetyl-D-glucosamine + ATP <=> N-Acetyl-alpha-D-glucosamine 1-phosphate + ADP (R08968, EC 2.7.1.162, 2.7.1.-). Catalysed by N-acetylmuramate 1-kinase: Halhy_3401.
D-Fructose => D-Fructose 6-phosphate. ATP + D-Fructose <=> ADP + D-Fructose 6-phosphate (R00760, EC 2.7.1.4). Catalysed by fructokinase: Halhy_2622.

[Modules complete in this genome]
CMP-KDO biosynthesis, ribulose-5P => CMP-KDO (M00063)
ADP-LDmanHep biosynthesis, sedoheptulose-7P => ADP-LDmanHep (M00064)
UDP-Gal biosynthesis, Gal => UDP-Gal (M00554)
dTDP-L-Rha biosynthesis, Glc-1P => dTDP-L-Rha (M00793)
GDP-L-Fuc biosynthesis, GDP-Man => GDP-L-Fuc (M01016)
UDP-GlcA/GalA biosynthesis, UDP-Glc => UDP-GlcA => UDP-GalA (M00999)
UDP-Galf biosynthesis, UDP-Glc => UDP-Galf (M01004)
GDP-Man biosynthesis, Fru-6P => GDP-Man (M01000)
